Bacteroides sp. 3_1_19 (cgj-tang/MAMBO_MCMC_run): Arginine and proline metabolism
Organism: Bacteroides sp.
25 reactions and 27 genes.
The model file names no subsystems; reactions are grouped by the subsystem or pathway that their identifiers have in BiGG, VMH, KEGG or MetaCyc, so a group may be only a fragment of its pathway.

reaction | equation | compartment | EC | gene rule | PMID
ACOTA: acetylornithine transaminase | N(2)-acetyl-L-ornithine + 2-Oxoglutarate ⇌ 2-acetamido-5-oxopentanoate + L-glutamate(1-) | cytosol | 2.6.1.11 | 469592.4.peg.3904 [g51] | -
AGPR: N-acetyl-g-glutamyl-phosphate reductase | 2-acetamido-5-oxopentanoate + Nicotinamide adenine dinucleotide phosphate + hydrogenphosphate ⇌ N-acetyl-L-gamma-glutamyl phosphate(3-) + proton + Nicotinamide adenine dinucleotide phosphate - reduced | cytosol | 1.2.1.38 | 469592.4.peg.3905 [g80] | -
ACGS: N-acetylglutamate synthase | Acetyl-CoA + L-glutamate(1-) → N-acetyl-L-glutamate(2-) + Coenzyme A + proton | cytosol | 2.3.1.1 | 469592.4.peg.3907 [g40] | -
ACGK: acetylglutamate kinase | N-acetyl-L-glutamate(2-) + ATP → N-acetyl-L-gamma-glutamyl phosphate(3-) + ADP | cytosol | 2.7.2.8 | 469592.4.peg.3765 [g39] | -
GLU5K: glutamate 5-kinase | ATP + L-glutamate(1-) → ADP + L-Glutamate 5-phosphate | cytosol | 2.7.2.11 | 469592.4.peg.2092 [g354] | -
G5SDr: Glutamate-5-semialdehyde dehydrogenase, reversible | L-Glutamate 5-phosphate + proton + Nicotinamide adenine dinucleotide phosphate - reduced ⇌ L-Glutamate 5-semialdehyde + Nicotinamide adenine dinucleotide phosphate + hydrogenphosphate | cytosol | 1.2.1.41 | 469592.4.peg.2091 [g323] | -
G5SADs: L-glutamate 5-semialdehyde dehydratase (spontaneous) | L-Glutamate 5-semialdehyde → 1-Pyrroline-5-carboxylate + Water + proton | cytosol | 2.4.1.38 | - | -
P5CD: 1-pyrroline-5-carboxylate dehydrogenase | 1-Pyrroline-5-carboxylate + 2 Water + Nicotinamide adenine dinucleotide → L-glutamate(1-) + proton + Nicotinamide adenine dinucleotide - reduced | cytosol | 1.5.1.12 | 0000000.0.peg.2097 [g539] | -
P5CRyr: L-ProlineNADP+ 5-oxidoreductase | Nicotinamide adenine dinucleotide phosphate + L-proline ⇌ 1-Pyrroline-5-carboxylate + 2 proton + Nicotinamide adenine dinucleotide phosphate - reduced | cytosol | 1.5.1.2 | 469592.4.peg.2100 [g540] | -
AGMD: Agmantine deiminase | agmatinium(2+) + Water → N-Carbamoylputrescine + Ammonium | cytosol | 3.5.3.12 | 0000000.0.peg.2998 [g79] | -
NCPTRCA: N-Carbamoylputrescine amidase | Water + 2 proton + N-Carbamoylputrescine → carbon dioxide + Ammonium + Putrescine | cytosol | 3.5.1.53 | 0000000.0.peg.2999 [g504] | -
ARGSL: argininosuccinate lyase | N(omega)-(L-Arginino)succinate ⇌ L-argininium(1+) + Fumarate | cytosol | 4.3.2.1 | 469592.4.peg.574 [g132] or 469592.4.peg.621 [g73] | -
CBPS: carbamoyl-phosphate synthase (glutamine-hydrolysing) | 2 ATP + L-glutamine + Water + Bicarbonate → 2 ADP + Carbamoyl phosphate + L-glutamate(1-) + 2 proton + hydrogenphosphate | cytosol | 6.3.5.5 | (469592.4.peg.1388 [g183] and 469592.4.peg.1389 [g184]) or 469592.4.peg.298 [g185] or 469592.4.peg.3701 [g186] | -
ACOCT: N-acetylornithine carbamoyltransferase | N(2)-acetyl-L-ornithine + Carbamoyl phosphate → N-Acetyl-L-citrulline + hydrogenphosphate | cytosol | 2.1.3.9 | 469592.4.peg.2089 [g47] | -
SUCORNTC: N-succinyl-L-ornithine transcarbamylase | Carbamoyl phosphate + N2-Succinyl-L-ornithine → hydrogenphosphate + N-succinyl-L-citrulline | cytosol | 2.1.3.11 | - | -
SUCCITRDSs: N-succinyl-L-citrulline desuccinylase (spontaneous) | Water + N-succinyl-L-citrulline → L-citrulline + proton + Succinate | cytosol | - | - | -
HYPSUCORNS: putative succinylornthine synthesis (hypothetical reaction) | Ornithine + Succinate → Water + N2-Succinyl-L-ornithine | cytosol | - | - | -
SOTA: Succinylornithine transaminase | 2-Oxoglutarate + N2-Succinyl-L-ornithine → L-glutamate(1-) + N2-Succinyl-L-glutamate 5-semialdehyde | cytosol | 2.6.1.81 | 0000000.0.peg.3130 [g536] | -
EHGLAT: L-erythro-4-Hydroxyglutamate:2-oxoglutarate aminotransferase | 2-Oxoglutarate + erythro-4-hydroxy-L-glutamate(1-) → 4-hydroxy-2-oxoglutarate(2-) + L-glutamate(1-) | cytosol | 2.6.1.1 | 0000000.0.peg.2265 [g278] or 0000000.0.peg.2727 [g279] or 0000000.0.peg.2820 [g280] or 0000000.0.peg.2931 [g281] or 0000000.0.peg.365 [g282] | -
MTRI: 5-methylthioribose-1-phosphate isomerase | 5-Methylthio-5-deoxy-D-ribose 1-phosphate ⇌ 5-Methylthio-5-deoxy-D-ribulose 1-phosphate | cytosol | 5.3.1.23 | 0000000.0.peg.2073 [g497] | -
ORNCD: ornithine cyclodeaminase | Ornithine → Ammonium + L-proline | cytosol | 4.3.1.12 | 0000000.0.peg.2728 [g535] | -
PRO1x: L-ProlineNAD+ 5-oxidoreductase | Nicotinamide adenine dinucleotide + L-proline → 1-Pyrroline-5-carboxylate + 2 proton + Nicotinamide adenine dinucleotide - reduced | cytosol | 1.5.1.2 | 0000000.0.peg.2100 [g612] | -
ORNTA: ornithine transaminase | 2-Oxoglutarate + Ornithine → L-Glutamate 5-semialdehyde + L-glutamate(1-) | cytosol | 2.6.1.13 | 0000000.0.peg.3130 [g536] | -
SPMDAT1: Spermidine acetyltransferase | Acetyl-CoA + Spermidine → N(1)-acetylspermidinium(2+) + Coenzyme A + proton | cytosol | 2.3.1.57 | 0000000.0.peg.2761 [g666] | -
SPMDAT2: Spermidine acetyltransferase (N8) | Acetyl-CoA + Spermidine → Coenzyme A + proton + N(8)-acetylspermidinium(2+) | cytosol | 2.3.1.57 | 0000000.0.peg.2761 [g666] | -